A KEGG organism pathway
Organism: Helicobacter pylori Gambia94/24 (Prokaryotes > Bacteria > Campylobacterota > Helicobacter)
Derived from the reference map by orthology, which does not show that the pathway is active here.

Reaction sequence 1
(1) D-Fructose 6-phosphate => D-Glucosamine 6-phosphate. L-Glutamine + D-Fructose 6-phosphate <=> L-Glutamate + D-Glucosamine 6-phosphate (R00768, EC 2.6.1.16). Catalysed by glutamine---fructose-6-phosphate transaminase (isomerizing): HPGAM_08075.
(2) D-Glucosamine 6-phosphate => alpha-D-Glucosamine 1-phosphate. alpha-D-Glucosamine 1-phosphate <=> D-Glucosamine 6-phosphate (R02060, EC 5.4.2.10). Catalysed by phosphoglucosamine mutase: glmM (HPGAM_00405).
(3) alpha-D-Glucosamine 1-phosphate => N-Acetyl-alpha-D-glucosamine 1-phosphate. Acetyl-CoA + alpha-D-Glucosamine 1-phosphate <=> CoA + N-Acetyl-alpha-D-glucosamine 1-phosphate (R05332, EC 2.3.1.157). Catalysed by bifunctional UDP-N-acetylglucosamine pyrophosphorylase / glucosamine-1-phosphate N-acetyltransferase: glmU (HPGAM_03515).
(4) N-Acetyl-alpha-D-glucosamine 1-phosphate => UDP-N-acetyl-alpha-D-glucosamine. UTP + N-Acetyl-alpha-D-glucosamine 1-phosphate <=> Diphosphate + UDP-N-acetyl-alpha-D-glucosamine (R00416, EC 2.7.7.23). Catalysed by bifunctional UDP-N-acetylglucosamine pyrophosphorylase / glucosamine-1-phosphate N-acetyltransferase: glmU.
(5) UDP-N-acetyl-alpha-D-glucosamine => UDP-N-acetyl-3-(1-carboxyvinyl)-D-glucosamine. Phosphoenolpyruvate + UDP-N-acetyl-alpha-D-glucosamine <=> UDP-N-acetyl-3-(1-carboxyvinyl)-D-glucosamine + Orthophosphate (R00660, EC 2.5.1.7). Catalysed by UDP-N-acetylglucosamine 1-carboxyvinyltransferase: HPGAM_03345.
(6) UDP-N-acetyl-3-(1-carboxyvinyl)-D-glucosamine => UDP-N-acetylmuramate. UDP-N-acetylmuramate + NAD+ <=> UDP-N-acetyl-3-(1-carboxyvinyl)-D-glucosamine + NADH + H+ (R03191, EC 1.3.1.98). Catalysed by UDP-N-acetylmuramate dehydrogenase: murB (HPGAM_07250). Alternatively: UDP-N-acetylmuramate + NADP+ <=> UDP-N-acetyl-3-(1-carboxyvinyl)-D-glucosamine + NADPH + H+ (R03192, EC 1.3.1.98). Catalysed by UDP-N-acetylmuramate dehydrogenase: murB.

Reaction sequence 2
(1) UDP-N-acetyl-alpha-D-glucosamine => UDP-2-acetamido-2,6-dideoxy-beta-L-arabino-hexos-4-ulose. UDP-N-acetyl-alpha-D-glucosamine <=> UDP-2-acetamido-2,6-dideoxy-beta-L-arabino-hexos-4-ulose + H2O (R09697, EC 4.2.1.115). Catalysed by UDP-N-acetylglucosamine 4,6-dehydratase: HPGAM_04345.
(2) UDP-2-acetamido-2,6-dideoxy-beta-L-arabino-hexos-4-ulose => UDP-4-amino-4,6-dideoxy-N-acetyl-beta-L-altrosamine. UDP-4-amino-4,6-dideoxy-N-acetyl-beta-L-altrosamine + 2-Oxoglutarate <=> UDP-2-acetamido-2,6-dideoxy-beta-L-arabino-hexos-4-ulose + L-Glutamate (R09825, EC 2.6.1.92). Catalysed by UDP-4-amino-4,6-dideoxy-L-N-acetyl-beta-L-altrosamine transaminase: HPGAM_05595.
(3) UDP-4-amino-4,6-dideoxy-N-acetyl-beta-L-altrosamine => UDP-2,4-bis(acetamido)-2,4,6-trideoxy-beta-L-altropyranose. UDP-4-amino-4,6-dideoxy-N-acetyl-beta-L-altrosamine + Acetyl-CoA <=> UDP-2,4-bis(acetamido)-2,4,6-trideoxy-beta-L-altropyranose + CoA (R09842, EC 2.3.1.202). Catalysed by UDP-4-amino-4,6-dideoxy-N-acetyl-beta-L-altrosamine N-acetyltransferase: HPGAM_01820.
(4) UDP-2,4-bis(acetamido)-2,4,6-trideoxy-beta-L-altropyranose => 2,4-Bis(acetamido)-2,4,6-trideoxy-beta-L-altropyranose. UDP-2,4-bis(acetamido)-2,4,6-trideoxy-beta-L-altropyranose + H2O <=> 2,4-Bis(acetamido)-2,4,6-trideoxy-beta-L-altropyranose + UDP (R09834, EC 3.6.1.57). Catalysed by UDP-2,4-diacetamido-2,4,6-trideoxy-beta-L-altropyranose hydrolase: HPGAM_01815.
(5) 2,4-Bis(acetamido)-2,4,6-trideoxy-beta-L-altropyranose => Pseudaminic acid. 2,4-Bis(acetamido)-2,4,6-trideoxy-beta-L-altropyranose + Phosphoenolpyruvate + H2O <=> Pseudaminic acid + Orthophosphate (R09841, EC 2.5.1.97). Catalysed by pseudaminic acid synthase: HPGAM_00920.
(6) Pseudaminic acid => CMP-pseudaminic acid. Pseudaminic acid + CTP <=> CMP-pseudaminic acid + Diphosphate (R09843, EC 2.7.7.81). Catalysed by pseudaminic acid cytidylyltransferase: HPGAM_01810.

Reaction sequence 3
(1) Sedoheptulose 7-phosphate <=> D-glycero-beta-D-manno-Heptose 7-phosphate (R05645, EC 5.3.1.28). Catalysed by D-sedoheptulose 7-phosphate isomerase: HPGAM_04410.
(2) D-glycero-beta-D-manno-Heptose 7-phosphate => D-glycero-beta-D-manno-Heptose 1,7-bisphosphate. ATP + D-glycero-beta-D-manno-Heptose 7-phosphate <=> ADP + D-glycero-beta-D-manno-Heptose 1,7-bisphosphate (R05646, EC 2.7.1.167). Catalysed by D-beta-D-heptose 7-phosphate kinase / D-beta-D-heptose 1-phosphate adenosyltransferase: HPGAM_04415.
(3) D-glycero-beta-D-manno-Heptose 1,7-bisphosphate => D-glycero-beta-D-manno-Heptose 1-phosphate. D-glycero-beta-D-manno-Heptose 1,7-bisphosphate + H2O <=> D-glycero-beta-D-manno-Heptose 1-phosphate + Orthophosphate (R05647, EC 3.1.3.82). Catalysed by D-glycero-D-manno-heptose 1,7-bisphosphate phosphatase: HPGAM_04425.
(4) D-glycero-beta-D-manno-Heptose 1-phosphate => ADP-D-glycero-beta-D-manno-heptose. ATP + D-glycero-beta-D-manno-Heptose 1-phosphate <=> Diphosphate + ADP-D-glycero-beta-D-manno-heptose (R05644, EC 2.7.7.70). Catalysed by D-beta-D-heptose 7-phosphate kinase / D-beta-D-heptose 1-phosphate adenosyltransferase: HPGAM_04415.
(5) ADP-D-glycero-beta-D-manno-heptose <=> ADP-L-glycero-beta-D-manno-heptose (R05176, EC 5.1.3.20). Catalysed by ADP-L-glycero-D-manno-heptose 6-epimerase: HPGAM_04420.

Reaction sequence 4
(1) D-Ribulose 5-phosphate => D-Arabinose 5-phosphate. D-Arabinose 5-phosphate <=> D-Ribulose 5-phosphate (R01530, EC 5.3.1.13). Catalysed by arabinose-5-phosphate isomerase: HPGAM_07315.
(2) D-Arabinose 5-phosphate => 3-Deoxy-D-manno-octulosonate 8-phosphate. 3-Deoxy-D-manno-octulosonate 8-phosphate + Orthophosphate <=> Phosphoenolpyruvate + D-Arabinose 5-phosphate + H2O (R03254, EC 2.5.1.55). Catalysed by 2-dehydro-3-deoxyphosphooctonate aldolase (KDO 8-P synthase): HPGAM_00015.
(3) 3-Deoxy-D-manno-octulosonate 8-phosphate => 3-Deoxy-D-manno-octulosonate. 3-Deoxy-D-manno-octulosonate 8-phosphate + H2O <=> 3-Deoxy-D-manno-octulosonate + Orthophosphate (R03350, EC 3.1.3.45). Catalysed by 3-deoxy-D-manno-octulosonate 8-phosphate phosphatase (KDO 8-P phosphatase): HPGAM_08395.
(4) 3-Deoxy-D-manno-octulosonate => CMP-3-deoxy-D-manno-octulosonate. CTP + 3-Deoxy-D-manno-octulosonate <=> Diphosphate + CMP-3-deoxy-D-manno-octulosonate (R03351, EC 2.7.7.38). Catalysed by 3-deoxy-manno-octulosonate cytidylyltransferase (CMP-KDO synthetase): HPGAM_01310.

Reaction sequence 5
(1) alpha-D-Glucose => alpha-D-Glucose 6-phosphate. ATP + alpha-D-Glucose <=> ADP + alpha-D-Glucose 6-phosphate (R01786, EC 2.7.1.2). Catalysed by glucokinase: glk (HPGAM_05670).
(2) alpha-D-Glucose 6-phosphate => D-Glucose 1-phosphate. D-Glucose 1-phosphate <=> alpha-D-Glucose 6-phosphate (R00959, EC 5.4.2.2). Catalysed by phosphomannomutase / phosphoglucomutase: HPGAM_06600.
(3) D-Glucose 1-phosphate => UDP-glucose. UTP + D-Glucose 1-phosphate <=> Diphosphate + UDP-glucose (R00289, EC 2.7.7.9). Catalysed by UTP--glucose-1-phosphate uridylyltransferase: HPGAM_03335.

Reaction sequence 6
(1) GDP-mannose => GDP-4-dehydro-6-deoxy-D-mannose. GDP-mannose <=> GDP-4-dehydro-6-deoxy-D-mannose + H2O (R00888, EC 4.2.1.47). Catalysed by GDPmannose 4,6-dehydratase: HPGAM_00210.
(2) GDP-4-dehydro-6-deoxy-D-mannose => GDP-L-fucose. GDP-L-fucose + NADP+ <=> GDP-4-dehydro-6-deoxy-D-mannose + NADPH + H+ (R05692, EC 1.1.1.271). Catalysed by GDP-L-fucose synthase: HPGAM_00215.

Reaction sequence 7 (genes listed for only part of it)
(1) D-Fructose 6-phosphate <=> D-Mannose 6-phosphate. Reaction R00772. No gene is listed for this step.
(2) D-Mannose 6-phosphate <=> D-Mannose 1-phosphate (R01818, EC 5.4.2.8). Catalysed by phosphomannomutase / phosphoglucomutase: HPGAM_06600.
(3) D-Mannose 1-phosphate => GDP-mannose. GTP + D-Mannose 1-phosphate <=> Diphosphate + GDP-mannose (R00885, EC 2.7.7.13). Catalysed by mannose-1-phosphate guanylyltransferase: HPGAM_00205.
(4) GDP-mannose => GDP-4-dehydro-6-deoxy-D-mannose. Reaction R00888 (HPGAM_00210), as in step 1 of reaction sequence 6.
(5) GDP-4-dehydro-6-deoxy-D-mannose => GDP-4-amino-4,6-dideoxy-alpha-D-mannose. Reaction R10460. No gene is listed for this step.

Reaction sequence 8 (genes listed for only part of it)
(1) Sedoheptulose 7-phosphate <=> D-glycero-alpha-D-manno-Heptose 7-phosphate (R09769, EC 5.3.1.28). Catalysed by D-sedoheptulose 7-phosphate isomerase: HPGAM_04410.
(2) D-glycero-alpha-D-manno-Heptose 7-phosphate => D-glycero-alpha-D-manno-Heptose 1,7-bisphosphate. Reaction R09770. No gene is listed for this step.
(3) D-glycero-alpha-D-manno-Heptose 1,7-bisphosphate => D-glycero-alpha-D-manno-Heptose 1-phosphate. D-glycero-alpha-D-manno-Heptose 1,7-bisphosphate + H2O <=> D-glycero-alpha-D-manno-Heptose 1-phosphate + Orthophosphate (R09771, EC 3.1.3.83). Catalysed by D-glycero-D-manno-heptose 1,7-bisphosphate phosphatase: HPGAM_04425.
(4) D-glycero-alpha-D-manno-Heptose 1-phosphate => GDP-D-glycero-alpha-D-manno-heptose. Reaction R09772. No gene is listed for this step.

Further reactions
UDP-N-acetyl-2-amino-2-deoxy-D-glucuronate => UDP-2-acetamido-2-deoxy-alpha-D-ribo-hex-3-uluronate. UDP-N-acetyl-2-amino-2-deoxy-D-glucuronate + NAD+ <=> UDP-2-acetamido-2-deoxy-alpha-D-ribo-hex-3-uluronate + NADH + H+ (R10140, EC 1.1.1.335). Catalysed by UDP-N-acetyl-2-amino-2-deoxyglucuronate dehydrogenase: HPGAM_03495.
UDP-glucose <=> UDP-alpha-D-galactose (R00291, EC 5.1.3.2). Catalysed by UDP-glucose 4-epimerase: HPGAM_05625.
alpha-D-Glucose 6-phosphate <=> D-Fructose 6-phosphate (R13199, EC 5.3.1.9). Catalysed by glucose-6-phosphate isomerase: pgi (HPGAM_06025).

This pathway is Biosynthesis of nucleotide sugars - Helicobacter pylori Gambia94/24.
KEGG pathway heg01250
Class: Pathway map

Modules complete in this genome
CMP-KDO biosynthesis, ribulose-5P => CMP-KDO (M00063)
ADP-LDmanHep biosynthesis, sedoheptulose-7P => ADP-LDmanHep (M00064)
UDP-Glc biosynthesis, Glc => UDP-Glc (M00549)
UDP-GlcNAc biosynthesis, prokaryotes, Fru-6P => UDP-GlcNAc (M00909)
UDP-MurNAc biosynthesis, Fru-6P => UDP-MurNAc (M00995)
GDP-L-Fuc biosynthesis, GDP-Man => GDP-L-Fuc (M01016)
CMP-Pse5Ac7Ac biosynthesis, UDP-GlcNAc => CMP-Pse5Ac7Ac (M01007)
